Cardiolipin Biosynthesis CL(18:1(9Z)/18:0/20:4(5Z,8Z,11Z,14Z)/22:5(7Z,10Z,13Z,16Z,19Z)) (SMP0214526)

Organism: Homo sapiens
Category: Metabolite Pathway / Metabolic

Reactions among these elements
1. Dihydroxyacetone phosphate + NADH => Glycerol 3-phosphate + NAD; enzyme: Glycerol-3-phosphate dehydrogenase [NAD(+)], cytoplasmic (GPD1)
2. Oleoyl-CoA + Glycerol 3-phosphate => Coenzyme A + LysoPA(18:1(9Z)/0:0); enzyme: Glycerol-3-phosphate acyltransferase (GPAM), glycerol-3-phosphate acyltransferase
3. LysoPA(18:1(9Z)/0:0) + Stearoyl-CoA => PA(18:1(9Z)/18:0) + Coenzyme A; enzyme: 1-Acyl-sn-glycerol-3-phosphate acyltransferase epsilon (AGPAT5)
4. Cytidine triphosphate + PA(18:1(9Z)/18:0) => Pyrophosphate + CDP-DG(18:1(9Z)/18:0); enzyme: Phosphatidate cytidylyltransferase 2 (CDS2)
5. CDP-DG(18:1(9Z)/18:0) + Glycerol 3-phosphate => PGP(18:1(9Z)/18:0) + Cytidine monophosphate; enzyme: CDP-diacylglycerol--glycerol-3-phosphate 3-phosphatidyltransferase, mitochondrial (PGS1)

Proteins
Glycerol-3-phosphate dehydrogenase [NAD(+)], cytoplasmic (GPD1, P21695); 1-Acyl-sn-glycerol-3-phosphate acyltransferase epsilon (AGPAT5, Q9NUQ2); Phosphatidate cytidylyltransferase 2 (CDS2, O95674); CDP-diacylglycerol--glycerol-3-phosphate 3-phosphatidyltransferase, mitochondrial (PGS1, Q32NB8); Phosphatidylglycerophosphatase and protein-tyrosine phosphatase 1 (PTPMT1, Q8WUK0); Cardiolipin synthase (CRLS1, Q9UJA2); Glycerol-3-phosphate acyltransferase

Genes in the diagram
GPAM

Metabolites
CDP-DG(18:1(9Z)/18:0); CDP-DG(20:4(5Z,8Z,11Z,14Z)/22:5(7Z,10Z,13Z,16Z,19Z)); Coenzyme A; Cytidine monophosphate; Cytidine triphosphate; Dihydroxyacetone phosphate; Glycerol 3-phosphate; Hydrogen Ion; LysoPA(18:1(9Z)/0:0); NAD; NADH; Oleoyl-CoA; PA(18:1(9Z)/18:0); PG(16:0/16:0); PGP(18:1(9Z)/18:0); Phosphate; Pyrophosphate; Stearoyl-CoA; Water

Description
Cardiolipin (CL) is an important component of the inner mitochondrial membrane where it constitutes about 20% of the total lipid composition. It is essential for the optimal function of numerous enzymes that are involved in mitochondrial energy metabolism (Wikipedia). Cardiolipin biosynthesis occurs mainly in the mitochondria, but there also exists an alternative synthesis route for CDP-diacylglycerol that takes place in the endoplasmic reticulum. This second route may supplement this pathway. All membrane-localized enzymes are coloured dark green in the image. First, dihydroxyacetone phosphate (or glycerone phosphate) from glycolysis is used by the cytosolic enzyme glycerol-3-phosphate dehydrogenase [NAD(+)] to synthesize sn-glycerol 3-phosphate. Second, the mitochondrial outer membrane enzyme glycerol-3-phosphate acyltransferase esterifies an acyl-group to the sn-1 position of sn-glycerol 3-phosphate to form 1-acyl-sn-glycerol 3-phosphate (lysophosphatidic acid or LPA). Third, the enzyme 1-acyl-sn-glycerol-3-phosphate acyltransferase converts LPA into phosphatidic acid (PA or 1,2-diacyl-sn-glycerol 3-phosphate) by esterifying an acyl-group to the sn-2 position of the glycerol backbone. PA is then transferred to the inner mitochondrial membrane to continue cardiolipin synthesis. Fourth, magnesium-dependent phosphatidate cytidylyltransferase catalyzes the conversion of PA into CDP-diacylglycerol. Fifth, CDP-diacylglycerol--glycerol-3-phosphate 3-phosphatidyltransferase synthesizes phosphatidylglycerophosphate (PGP). Sixth, phosphatidylglycerophosphatase and protein-tyrosine phosphatase dephosphorylates PGP to form phosphatidylglycerol (PG). Last, cardiolipin synthase catalyzes the synthesis of cardiolipin by transferring a phosphatidyl group from a second CDP-diacylglycerol to PG. It requires a divalent metal cation cofactor.

References
PMID 16678169, PMID 21173190, PMID 22409430, PMID 16460752, PMID 24549054, PMID 7772607, PMID 14702039, PMID 17974005